One subsystem of 28189.7 (emmamglass/PATHGENN), a genome-scale metabolic model of Capnocytophaga cynodegmi: 3 reactions and 2 genes.
The model file names no subsystems; reactions are grouped by the subsystem or pathway that their identifiers have in BiGG, VMH, KEGG or MetaCyc, so a group may be only a fragment of its pathway.
Gene identifiers with a prefix, such as ccyn:CGC48_05255, appear to be sequence matches in KEGG and can belong to other species.

1. rxn07804, EC 1.-.-.-
   Trinitrotoluene + 2 NADPH + 2 H+ <=> 4-Hydroxylamino-2,6-dinitrotoluene + H2O + 2 NADP  (cytosol)
   Genes: ccyn:CGC48_05255 or elz:FCS00_02165

2. rxn07807, EC 1.-.-.-
   2 NADH + 2 H+ + Trinitrotoluene <=> H2O + 2 NAD + 4-Hydroxylamino-2,6-dinitrotoluene  (cytosol)
   Genes: ccyn:CGC48_05255 or elz:FCS00_02165

3. rxn07832, EC 1.-.-.-
   2 NADH + 2 H+ + Trinitrotoluene <=> 2-Hydroxylamino-4,6-dinitrotoluene + H2O + 2 NAD  (cytosol)
   Genes: ccyn:CGC48_05255 or elz:FCS00_02165

Subsystem: Nitrotoluene degradation